Listeria_monocytogenes_FSL_R2_561 (opencobra/cobratoolbox): Reactions with no subsystem
Organism: Listeria monocytogenes
10 reactions and 24 genes.

reaction | equation | compartment | EC | gene rule | PMID
ATPS4: ATP synthase (four protons for one ATP) | ADP [cytosol] + 4 proton [extracellular space] + hydrogenphosphate [cytosol] → ATP [cytosol] + Water [cytosol] + 3 proton [cytosol] | several | - | (393126.8.peg.89 or 393126.8.peg.2624) and 393126.8.peg.2622 and 393126.8.peg.2623 and (393126.8.peg.93 or 393126.8.peg.2619) and (393126.8.peg.2620 or 393126.8.peg.92) and (393126.8.peg.2621 or 393126.8.peg.91) and 393126.8.peg.2625 and 393126.8.peg.2618 | -
CYTBD: cytochrome oxidase bd (ubiquinol-8: 2 protons) | 2 proton [cytosol] + 0.5 O2 [cytosol] + Ubiquinol-8 [cytosol] → Water [cytosol] + 2 proton [extracellular space] + Ubiquinone-8 [cytosol] | several | - | (393126.8.peg.2824 and 393126.8.peg.2823) or ((393126.8.peg.1144 or 393126.8.peg.2821) and (393126.8.peg.2822 or 393126.8.peg.1143)) | -
CYTB_B3: menaquinol oxidase (7:2 protons) | 4 proton [cytosol] + Menaquinol 7 [cytosol] + 0.5 O2 [cytosol] → Water [cytosol] + 4 proton [extracellular space] + Menaquinone 7 [cytosol] | several | - | 393126.8.peg.17 and 393126.8.peg.14 and 393126.8.peg.16 and 393126.8.peg.15 | -
FICYTCOX: Ferricytochrome-c:Fe2+ oxidoreductase | Fe2+ + Ferricytochrome c → Fe3+ + Ferrocytochrome C | cytosol | - | - | -
biomass205 | 0.0079397 10-Formyltetrahydrofolate + 0.0079397 2-Demethylmenaquinone 8 + 0.0079397 5-Methyltetrahydrofolate + 0.0079397 acyl carrier protein + 0.0018061 Peptidoglycan polymer (n subunits) + 0.0079397 Adenosylcobalamin + 0.0018061 Anteisoheptadecanoyllipoteichoic acid (n=24), linked, unsubstituted + 0.0018061 Anteisoheptadecanoyllipoteichoic acid (n=24), linked, N-acetyl-D-glucosamine + 0.0018061 Anteisoheptadecanoyllipoteichoic acid (n=24), linked, D-alanine substituted + 0.0018061 Anteisoheptadecanoyllipoteichoic acid (n=24), linked, glucose substituted + 0.26756 L-alanine + 0.0079397 S-Adenosyl-L-methionine + 0.1934 L-argininium(1+) + 0.14833 L-asparagine + 0.14833 L-aspartate(1-) + 41.2914 ATP + 0.0079397 calcium(2+) + 0.0079397 Chloride + 0.0085871 cardiolipin (tetraoctadecanoyl, n-C18:0) + 0.0085871 cardiolipin (14-methyl-hexadecanoyl, anteiso-C17) + 0.0085871 cardiolipin (15-methyl-hexadecanoyl, iso-C17) + 0.0079397 Coenzyme A + 0.0079397 Co2+ + 0.026124 CTP + 0.0079397 Cu2+ + 0.056954 L-cysteine + 0.013437 dATP + 0.013437 dCTP + 0.013437 dGTP + DNA replication + 0.013437 dTTP + 0.0079397 Flavin adenine dinucleotide oxidized + 0.0079397 Fe2+ + 0.0079397 Fe3+ + 0.26101 L-glutamine + 0.26101 L-glutamate(1-) + 0.40933 Glycine + 0.0018061 glycerol teichoic acid (n=45), linked, unsubstituted + 0.0018061 glycerol teichoic acid (n=45), linked, D-ala substituted + 0.0018061 glycerol teichoic acid (n=45), linked, glucose substituted + 0.0079397 Reduced glutathione + 0.042403 GTP + 37.16 Water + 0.081948 L-histidine + 0.0018061 Isoheptadecanoyllipoteichoic acid (n=24), linked, unsubstituted + 0.0018061 Isoheptadecanoyllipoteichoic acid (n=24), linked, N-acetyl-D-glucosamine + 0.0018061 Isoheptadecanoyllipoteichoic acid (n=24), linked, D-alanine substituted + 0.0018061 Isoheptadecanoyllipoteichoic acid (n=24), linked, glucose substituted + 0.27043 L-isoleucine + 0.0079397 potassium + 0.34746 L-leucine + 0.3237 L-lysinium(1+) + 0.1135 L-methionine + 0.0079397 magnesium + 0.0079397 Mn2+ + 0.0079397 Menaquinone 8 + 0.0079397 Nicotinamide adenine dinucleotide + 0.0079397 Nicotinamide adenine dinucleotide phosphate + 0.0085871 phosphatidylethanolamine (dioctadecanoyl, n-C18:0) + 0.0085871 Phosphatidylethanolamine (14-methyl-hexadecanoyl, anteiso-C17) + 0.0085871 Phosphatidylethanolamine (15-methyl-hexadecanoyl, iso-C17) + 0.0085871 Phosphatidylglycerol (dioctadecanoyl, n-C18:0) + 0.0085871 Phosphatidylglycerol (14-methyl-hexadecanoyl, anteiso-C17) + 0.0085871 Phosphatidylglycerol (15-methyl-hexadecanoyl, iso-C17) + 0.17619 L-phenylalanine + 0.0079397 Protoheme + 0.16103 L-proline + Protein biosynthesis + 0.0079397 Putrescine + 0.0079397 Pyridoxal 5-phosphate + 0.0079397 Ubiquinone-8 + 0.0079397 Riboflavin + RNA transcription + 0.21675 L-serine + 0.0079397 Siroheme + 0.0079397 sulfate + 0.0079397 Spermidine + 0.0018061 Stearoyllipoteichoic acid (n=24), linked, unsubstituted + 0.0018061 Stearoyllipoteichoic acid (n=24), linked, N-acetyl-D-glucosamine + 0.0018061 Stearoyllipoteichoic acid (n=24), linked, D-alanine substituted + 0.0018061 Stearoyllipoteichoic acid (n=24), linked, glucose substituted + 0.0018061 minor teichoic acid (acetylgalactosamine glucose phosphate, n=30) + 0.0079397 5,6,7,8-Tetrahydrofolate + 0.0079397 Thiamine diphosphate + 0.18684 L-threonine + 0.054496 L-tryptophan + 0.11104 L-tyrosine + 0.0018061 Undecaprenyl diphosphate + 0.028225 UTP + 0.30772 L-valine + 0.0079397 Zinc → 0.0072242 Peptidoglycan polymer (n-1 subunits) + 41.257 ADP + 0.0079397 apoprotein + Produced biomass + 0.0079397 Cobinamide + 0.0079397 5,6-Dimethylbenzimidazole + 41.257 proton + 41.2491 hydrogenphosphate + 0.18489 Diphosphate | cytosol | - | - | -
HYD1: hydrogenase (ubiquinone-8: 2 protons) | Hydrogen [cytosol] + 2 proton [cytosol] + Ubiquinone-8 [cytosol] → 2 proton [extracellular space] + Ubiquinol-8 [cytosol] | several | - | 393126.8.peg.2824 | -
NADH5: NADH dehydrogenase (ubiquinone-8 ) | proton + Nicotinamide adenine dinucleotide - reduced + Ubiquinone-8 → Nicotinamide adenine dinucleotide + Ubiquinol-8 | cytosol | - | 393126.8.peg.2473 or 393126.8.peg.104 | -
NADH9: NADH dehydrogenase (demethylmenaquinone-8 & 0 protons) | 2-Demethylmenaquinone 8 + proton + Nicotinamide adenine dinucleotide - reduced → 2-Demethylmenaquinol 8 + Nicotinamide adenine dinucleotide | cytosol | - | 393126.8.peg.2473 or 393126.8.peg.104 | -
CYTBD2: cytochrome oxidase bd (menaquinol-8: 2 protons) | 2 proton [cytosol] + Menaquinol 8 [cytosol] + 0.5 O2 [cytosol] → Water [cytosol] + 2 proton [extracellular space] + Menaquinone 8 [cytosol] | several | - | 393126.8.peg.2824 or 393126.8.peg.2823 | -
NADH10: NADH dehydrogenase (menaquinone-8 & 0 protons) | proton + Menaquinone 8 + Nicotinamide adenine dinucleotide - reduced → Menaquinol 8 + Nicotinamide adenine dinucleotide | cytosol | - | 393126.8.peg.2473 or 393126.8.peg.104 | -

Genes: 393126.8.peg.89, 393126.8.peg.2624, 393126.8.peg.2622, 393126.8.peg.2623, 393126.8.peg.93, 393126.8.peg.2619, 393126.8.peg.2620, 393126.8.peg.92, 393126.8.peg.2621, 393126.8.peg.91, 393126.8.peg.2625, 393126.8.peg.2618, 393126.8.peg.2824, 393126.8.peg.2823, 393126.8.peg.1144, 393126.8.peg.2821, 393126.8.peg.2822, 393126.8.peg.1143, 393126.8.peg.17, 393126.8.peg.14, 393126.8.peg.16, 393126.8.peg.15, 393126.8.peg.2473, 393126.8.peg.104